EMBL GEMs Brevibacterium senegalense: Nucleotides and nucleic acids
Organism: Brevibacterium senegalense
5 reactions and 1 gene.
The model file names no subsystems; reactions are grouped by the subsystem or pathway that their identifiers have in BiGG, VMH, KEGG or MetaCyc, so a group may be only a fragment of its pathway.

reaction | equation | compartment | EC | gene rule | PMID
3  nucleotidase  3  AMP | H2O + 3'-AMP -> Adenosine + Phosphate | cytosol | 3.1.3.6 | WP_019160051.1 | -
3  nucleotidase  3  UMP | H2O + 3'-UMP -> Phosphate + Uridine | cytosol | 3.1.3.6 | WP_019160051.1 | -
3  nucleotidase  3  cMP | H2O + 3'-cmp -> Cytidine + Phosphate | cytosol | 3.1.3.6 | WP_019160051.1 | -
3  nucleotidase  guanosine 3  phosphate | H2O + 3'-GMP -> Guanosine + Phosphate | cytosol | 3.1.3.6 | WP_019160051.1 | -
Deoxycytidine kinase | ATP + Deoxycytidine -> ADP + DCMP + H+ | cytosol | 2.7.1.145, 2.7.1.213, 2.7.1.74 | - | -